One subsystem of FNEB7-bin-2_model_KBase_model (celawson87/reverseEcology), a genome-scale metabolic model of an organism or community that the file does not name: 5 reactions and 7 genes.
The model file names no subsystems; reactions are grouped by the subsystem or pathway that their identifiers have in BiGG, VMH, KEGG or MetaCyc, so a group may be only a fragment of its pathway.

1. phosphate oxaloacetate carboxy lyase adding phosphatephosphoenolpyruvate forming, EC 4.1.1.31
   Phosphate + Oxaloacetate + H+ <-> H2O + CO2 + Phosphoenolpyruvate  (cytosol_0)
   Genes: FNEB7-bin-2.genome.CDS.1974 or FNEB7-bin-2.genome.CDS.1973

2. (S)-Lactate:ferricytochrome-c 2-oxidoreductase, EC 1.1.2.3
   2 Cytochrome c3+ + L-Lactate <-> Pyruvate + 2 H+ + 2 Cytochrome c2+  (cytosol_0)
   Genes: FNEB7-bin-2.genome.CDS.2271 or FNEB7-bin-2.genome.CDS.2270

3. (S)-Malate:NADP+ oxidoreductase(oxaloacetate-decarboxylating), EC 1.1.1.40
   NADP + L-Malate -> NADPH + CO2 + Pyruvate  (cytosol_0)
   Genes: FNEB7-bin-2.genome.CDS.1793

4. S lactate acetaldehyde lyase formate forming, EC 4.1.2.36
   L-Lactate <-> Formate + Acetaldehyde  (cytosol_0)
   Genes: FNEB7-bin-2.genome.CDS.1312

5. S Lactoylglutathione hydrolase, EC 3.1.2.6
   H2O + (R)-S-Lactoylglutathione -> GSH + H+ + D-Lactate  (cytosol_0)
   Genes: FNEB7-bin-2.genome.CDS.1827

Subsystem: Pyruvate metabolism